cardiolipin biosynthesis I in an organism or community that the file does not name
Subsystem of bin_219 (David-Lee86/min-com-choc), a genome-scale metabolic model of an organism or community that the file does not name. It holds 3 reactions and 1 gene.

- a CDP-diacylglycerol + sn-glycerol 3-phosphate => CMP + a phosphatidylglycerophosphate + H+ in the cytosol. 3-phosphatidyl-1'-glycerol-3'-phosphate synthase, encoded by bin_219_contig34_42456_43058_+.
- a phosphatidylglycerophosphate + H2O => a phosphatidylglycerol + phosphate in the cytosol. PGP phosphatase, no gene assigned.
- 2 a phosphatidylglycerol => a cardiolipin + glycerol in the cytosol. CARDIOLIPSYN-RXN, encoded by bin_219_contig34_42456_43058_+.